# Microbial metabolism in diverse environments - Parabacteroides vesiculifaciens ASD2025
KEGG pathway pves01120
Organism: Parabacteroides vesiculifaciens ASD2025
Genes are placed on KEGG's reference pathway by orthology. The organism may not use every step.
Only part of this genome's gene assignments is listed here.
Class: Pathway map

Reactions:
Acetyl-CoA <=> Malonyl-CoA. ATP + Acetyl-CoA + HCO3- <=> ADP + Orthophosphate + Malonyl-CoA (R00742, EC 6.4.1.2). Catalysed by acetyl-CoA carboxylase, biotin carboxylase subunit: accC (ACPYIV_04450).
(R)-Methylmalonyl-CoA <=> Succinyl-CoA (R00833, EC 5.4.99.2). Catalysed by methylmalonyl-CoA mutase: mutA (ACPYIV_20390), scpA (ACPYIV_20395).
Fumarate <=> (S)-Malate. (S)-Malate <=> Fumarate + H2O (R01082, EC 4.2.1.2). Catalysed by fumarate hydratase, class II: fumC (ACPYIV_20085).
Acetyl-CoA <=> Pyruvate. 2 Reduced ferredoxin + Acetyl-CoA + CO2 + 2 H+ <=> 2 Oxidized ferredoxin + Pyruvate + CoA (R01196, EC 1.2.7.1). Catalysed by pyruvate-ferredoxin/flavodoxin oxidoreductase: nifJ (ACPYIV_03960).
Acetyl-CoA <=> Pyruvate. Pyruvate + CoA + Oxidized flavodoxin <=> Acetyl-CoA + CO2 + Reduced flavodoxin (R10866, EC 1.2.8.1). Catalysed by pyruvate-ferredoxin/flavodoxin oxidoreductase: nifJ.
Pyruvate <=> Phosphoenolpyruvate. ATP + Pyruvate + Orthophosphate <=> AMP + Phosphoenolpyruvate + Diphosphate (R00206, EC 2.7.9.1). Catalysed by pyruvate, orthophosphate dikinase: ppdK (ACPYIV_06055).
2-Oxoglutarate <=> Isocitrate. Isocitrate + NADP+ <=> 2-Oxoglutarate + CO2 + NADPH + H+ (R00267, EC 1.1.1.42). Catalysed by isocitrate dehydrogenase: icd (ACPYIV_06840).
Isocitrate <=> Oxalosuccinate. Isocitrate + NADP+ <=> Oxalosuccinate + NADPH + H+ (R01899, EC 1.1.1.42). Catalysed by isocitrate dehydrogenase: icd.
Oxalosuccinate <=> 2-Oxoglutarate. Oxalosuccinate <=> 2-Oxoglutarate + CO2 (R00268, EC 1.1.1.42). Catalysed by isocitrate dehydrogenase: icd.
3-Phospho-D-glyceroyl phosphate <=> D-Glyceraldehyde 3-phosphate. D-Glyceraldehyde 3-phosphate + Orthophosphate + NAD+ <=> 3-Phospho-D-glyceroyl phosphate + NADH + H+ (R01061, EC 1.2.1.12). Catalysed by glyceraldehyde 3-phosphate dehydrogenase (phosphorylating): gap (ACPYIV_02300).
D-Glyceraldehyde 3-phosphate <=> Glycerone phosphate (R01015, EC 5.3.1.1). Catalysed by triosephosphate isomerase (TIM): tpiA (ACPYIV_13950).
Acetyl phosphate <=> Acetyl-CoA. Acetyl-CoA + Orthophosphate <=> CoA + Acetyl phosphate (R00230, EC 2.3.1.8). Catalysed by phosphate acetyltransferase: pta (ACPYIV_17720).
10-Formyltetrahydrofolate <=> 5,10-Methenyltetrahydrofolate. 5,10-Methenyltetrahydrofolate + H2O <=> 10-Formyltetrahydrofolate + H+ (R01655, EC 3.5.4.9). Catalysed by methylenetetrahydrofolate dehydrogenase (NADP+) / methenyltetrahydrofolate cyclohydrolase: folD (ACPYIV_01445).
5,10-Methenyltetrahydrofolate <=> 5,10-Methylenetetrahydrofolate. 5,10-Methylenetetrahydrofolate + NADP+ <=> 5,10-Methenyltetrahydrofolate + NADPH (R01220, EC 1.5.1.5). Catalysed by methylenetetrahydrofolate dehydrogenase (NADP+) / methenyltetrahydrofolate cyclohydrolase: folD.
L-Aspartate <=> 4-Phospho-L-aspartate. ATP + L-Aspartate <=> ADP + 4-Phospho-L-aspartate (R00480, EC 2.7.2.4). Catalysed by bifunctional aspartokinase / homoserine dehydrogenase 1: thrA (ACPYIV_09360).
2-Dehydro-3-deoxy-6-phospho-D-gluconate <=> Pyruvate + D-Glyceraldehyde 3-phosphate. 2-Dehydro-3-deoxy-6-phospho-D-gluconate <=> D-Glyceraldehyde 3-phosphate + Pyruvate (R05605, EC 4.1.2.14). Catalysed by 2-dehydro-3-deoxyphosphogluconate aldolase / (4S)-4-hydroxy-2-oxoglutarate aldolase: ACPYIV_17105.
D-Fructose 6-phosphate <=> D-Fructose 1,6-bisphosphate. ATP + D-Fructose 6-phosphate <=> ADP + D-Fructose 1,6-bisphosphate (R00756, EC 2.7.1.11). Catalysed by 6-phosphofructokinase 1: pfkA (ACPYIV_12075).
Sulfate <=> Adenylyl sulfate. ATP + Sulfate <=> Diphosphate + Adenylyl sulfate (R00529, EC 2.7.7.4). Catalysed by sulfate adenylyltransferase subunit 2: cysD (ACPYIV_05250).
Nitrite <=> Ammonia. Ammonia + 2 H2O + 6 Ferricytochrome c <=> Nitrite + 6 Ferrocytochrome c + 6 H+ (R05712, EC 1.7.2.2). Catalysed by nitrite reductase (cytochrome c-552): nrfA (ACPYIV_10125); cytochrome c nitrite reductase small subunit: nrfH (ACPYIV_10130).
Glycolaldehyde <=> Glycolate. Glycolaldehyde + NAD+ + H2O <=> Glycolate + NADH + H+ (R01333, EC 1.2.1.21). Catalysed by lactaldehyde dehydrogenase / glycolaldehyde dehydrogenase: aldA (ACPYIV_05980).
Pyruvate <=> Phosphoenolpyruvate. ATP + Pyruvate <=> ADP + Phosphoenolpyruvate (R00200, EC 2.7.1.40). Catalysed by pyruvate kinase: pyk (ACPYIV_18600).
Pyruvate <=> Acetyl-CoA. Pyruvate + CoA + NAD+ <=> Acetyl-CoA + CO2 + NADH + H+ (R00209, EC 1.2.1.104). Catalysed by dihydrolipoyl dehydrogenase: lpdA (ACPYIV_06660), lpdA (ACPYIV_15815).
Pyruvate <=> Acetyl-CoA. Acetyl-CoA + Formate <=> CoA + Pyruvate (R00212, EC 2.3.1.54). Catalysed by formate C-acetyltransferase: pflB (ACPYIV_19165).
2-Oxoglutarate <=> Succinyl-CoA. 2-Oxoglutarate + CoA + NAD+ <=> Succinyl-CoA + CO2 + NADH + H+ (R08549, EC 1.2.1.105). Catalysed by dihydrolipoyl dehydrogenase: lpdA.
L-Glutamate <=> L-Glutamyl-tRNA(Glu). tRNA(Glu) + L-Glutamate + ATP <=> L-Glutamyl-tRNA(Glu) + Diphosphate + AMP (R05578, EC 6.1.1.17). Catalysed by glutamyl-tRNA synthetase: gltX (ACPYIV_20475).
2-Phospho-D-glycerate <=> 3-Phospho-D-glycerate (R01518, EC 5.4.2.11). Catalysed by 2,3-bisphosphoglycerate-dependent phosphoglycerate mutase: gpmA (ACPYIV_08305).
Ammonia <=> L-Glutamine. ATP + L-Glutamate + Ammonia <=> ADP + Orthophosphate + L-Glutamine (R00253, EC 6.3.1.2). Catalysed by glutamine synthetase: ACPYIV_11815.
3'-Phosphoadenylyl sulfate <=> Adenylyl sulfate. 3'-Phosphoadenylyl sulfate + H2O <=> Adenylyl sulfate + Orthophosphate (R00508, EC 3.1.3.7). Catalysed by 3'(2'), 5'-bisphosphate nucleotidase: cysQ (ACPYIV_05235).
O-Phospho-L-serine <=> L-Serine. O-Phospho-L-serine + H2O <=> L-Serine + Orthophosphate (R00582, EC 3.1.3.3). Catalysed by phosphoserine phosphatase: serB (ACPYIV_05720).
L-Homoserine <=> L-Aspartate 4-semialdehyde. L-Homoserine + NAD+ <=> L-Aspartate 4-semialdehyde + NADH + H+ (R01773, EC 1.1.1.3). Catalysed by bifunctional aspartokinase / homoserine dehydrogenase 1: thrA.
L-Homoserine <=> L-Aspartate 4-semialdehyde. L-Homoserine + NADP+ <=> L-Aspartate 4-semialdehyde + NADPH + H+ (R01775, EC 1.1.1.3). Catalysed by bifunctional aspartokinase / homoserine dehydrogenase 1: thrA.
L-Rhamnulose 1-phosphate <=> (S)-Lactaldehyde + Glycerone phosphate. L-Rhamnulose 1-phosphate <=> Glycerone phosphate + (S)-Lactaldehyde (R02263, EC 4.1.2.19). Catalysed by rhamnulose-1-phosphate aldolase: rhaD (ACPYIV_06735).
(S)-Lactaldehyde <=> (S)-Lactate. (S)-Lactaldehyde + NAD+ + H2O <=> (S)-Lactate + NADH + H+ (R01446, EC 1.2.1.22). Catalysed by lactaldehyde dehydrogenase / glycolaldehyde dehydrogenase: aldA.
LL-2,6-Diaminoheptanedioate <=> meso-2,6-Diaminoheptanedioate (R02735, EC 5.1.1.7). Catalysed by diaminopimelate epimerase: dapF (ACPYIV_08060).
O-Phospho-L-serine <=> 3-Phosphonooxypyruvate. O-Phospho-L-serine + 2-Oxoglutarate <=> 3-Phosphonooxypyruvate + L-Glutamate (R04173, EC 2.6.1.52). Catalysed by phosphoserine aminotransferase: serC (ACPYIV_01765).
2,3,4,5-Tetrahydrodipicolinate <=> (2S,4S)-4-Hydroxy-2,3,4,5-tetrahydrodipicolinate. 2,3,4,5-Tetrahydrodipicolinate + NAD+ + H2O <=> (2S,4S)-4-Hydroxy-2,3,4,5-tetrahydrodipicolinate + NADH + H+ (R04198, EC 1.17.1.8). Catalysed by 4-hydroxy-tetrahydrodipicolinate reductase: dapB (ACPYIV_16745).
2,3,4,5-Tetrahydrodipicolinate <=> (2S,4S)-4-Hydroxy-2,3,4,5-tetrahydrodipicolinate. 2,3,4,5-Tetrahydrodipicolinate + NADP+ + H2O <=> (2S,4S)-4-Hydroxy-2,3,4,5-tetrahydrodipicolinate + NADPH + H+ (R04199, EC 1.17.1.8). Catalysed by 4-hydroxy-tetrahydrodipicolinate reductase: dapB.

Modules complete in this genome:
Phosphate acetyltransferase-acetate kinase pathway, acetyl-CoA => acetate (M00579)
